A KEGG organism pathway
Organism: Gemella haemolysans (Prokaryotes > Bacteria > Bacilli > Gemella)
Genes are placed on KEGG's reference pathway by orthology. The organism may not use every step.
Only part of this genome's gene assignments is listed here.

Reaction sequence 1 (genes listed for only part of it)
1. L-Aspartate => 4-Phospho-L-aspartate. ATP + L-Aspartate <=> ADP + 4-Phospho-L-aspartate (R00480, EC 2.7.2.4). Catalysed by aspartate kinase: thrA (NCTC10459_00333).
2. 4-Phospho-L-aspartate => L-Aspartate 4-semialdehyde. L-Aspartate 4-semialdehyde + Orthophosphate + NADP+ <=> 4-Phospho-L-aspartate + NADPH + H+ (R02291, EC 1.2.1.11). Catalysed by aspartate-semialdehyde dehydrogenase: asd (NCTC10459_00329).
3. L-Aspartate 4-semialdehyde => L-Homoserine. L-Homoserine + NAD+ <=> L-Aspartate 4-semialdehyde + NADH + H+ (R01773, EC 1.1.1.3). Catalysed by homoserine dehydrogenase: hom (NCTC10459_00332). Alternatively: L-Homoserine + NADP+ <=> L-Aspartate 4-semialdehyde + NADPH + H+ (R01775, EC 1.1.1.3). Catalysed by homoserine dehydrogenase: hom.
4. L-Homoserine => O-Succinyl-L-homoserine. Succinyl-CoA + L-Homoserine <=> CoA + O-Succinyl-L-homoserine (R01777, EC 2.3.1.46). Catalysed by homoserine O-succinyltransferase/O-acetyltransferase: metA (NCTC10459_00303).
5. O-Succinyl-L-homoserine => L-Cystathionine. O-Succinyl-L-homoserine + L-Cysteine <=> L-Cystathionine + Succinate (R03260, EC 2.5.1.48). Catalysed by cystathionine gamma-synthase: metI (NCTC10459_01102).
6. From the product of step 3: L-Homoserine => O-Phospho-L-homoserine. ATP + L-Homoserine <=> ADP + O-Phospho-L-homoserine (R01771, EC 2.7.1.39). Catalysed by homoserine kinase: thrB (NCTC10459_00330).
7. O-Phospho-L-homoserine => L-Cystathionine. Reaction R13363.
8. L-Cystathionine => L-Homocysteine. L-Cystathionine + H2O <=> L-Homocysteine + Ammonia + Pyruvate (R01286, EC 4.4.1.13). Catalysed by cysteine-S-conjugate beta-lyase: patB (NCTC10459_01101).
9. L-Homocysteine => L-Methionine. 5-Methyltetrahydrofolate + L-Homocysteine <=> Tetrahydrofolate + L-Methionine (R00946, EC 2.1.1.13). Catalysed by methionine synthase / methylenetetrahydrofolate reductase (NADH): metH (NCTC10459_01407). Alternatively: 5-Methyltetrahydropteroyltri-L-glutamate + L-Homocysteine <=> Tetrahydropteroyltri-L-glutamate + L-Methionine (R04405, EC 2.1.1.14). Catalysed by 5-methyltetrahydropteroyltriglutamate--homocysteine methyltransferase: metE_1 (NCTC10459_00679), metE_2 (NCTC10459_01406).

Reaction sequence 2
1. Glycerone phosphate <=> D-Glyceraldehyde 3-phosphate. D-Glyceraldehyde 3-phosphate <=> Glycerone phosphate (R01015, EC 5.3.1.1). Catalysed by triosephosphate isomerase (TIM): tpiA (NCTC10459_01501).
2. D-Glyceraldehyde 3-phosphate <=> 3-Phospho-D-glyceroyl phosphate. D-Glyceraldehyde 3-phosphate + Orthophosphate + NAD+ <=> 3-Phospho-D-glyceroyl phosphate + NADH + H+ (R01061, EC 1.2.1.12). Catalysed by glyceraldehyde 3-phosphate dehydrogenase (phosphorylating): gap (NCTC10459_01503).
3. 3-Phospho-D-glyceroyl phosphate <=> 3-Phospho-D-glycerate. ATP + 3-Phospho-D-glycerate <=> ADP + 3-Phospho-D-glyceroyl phosphate (R01512, EC 2.7.2.3). Catalysed by phosphoglycerate kinase: pgk (NCTC10459_01502).
4. 3-Phospho-D-glycerate <=> 2-Phospho-D-glycerate. 2-Phospho-D-glycerate <=> 3-Phospho-D-glycerate (R01518, EC 5.4.2.11). Catalysed by 2,3-bisphosphoglycerate-dependent phosphoglycerate mutase: gpmA_3 (NCTC10459_00848).
5. 2-Phospho-D-glycerate <=> Phosphoenolpyruvate. 2-Phospho-D-glycerate <=> Phosphoenolpyruvate + H2O (R00658, EC 4.2.1.11). Catalysed by enolase 1/2/3: eno (NCTC10459_01500).
6. Phosphoenolpyruvate => Pyruvate. ATP + Pyruvate <=> ADP + Phosphoenolpyruvate (R00200, EC 2.7.1.40). Catalysed by pyruvate kinase: pyk_1 (NCTC10459_00453), pyk_2 (NCTC10459_01649), pyk_3 (NCTC10459_01672).

Reaction sequence 3
1. D-Fructose 6-phosphate + D-Glyceraldehyde 3-phosphate <=> D-Erythrose 4-phosphate + D-Xylulose 5-phosphate (R01067, EC 2.2.1.1). Catalysed by transketolase: tkt (NCTC10459_00928).
2. D-Erythrose 4-phosphate + D-Fructose 6-phosphate <=> Sedoheptulose 7-phosphate + D-Glyceraldehyde 3-phosphate. Sedoheptulose 7-phosphate + D-Glyceraldehyde 3-phosphate <=> D-Erythrose 4-phosphate + D-Fructose 6-phosphate (R08575, EC 2.2.1.2). Catalysed by transaldolase: tal (NCTC10459_01297).
3. Sedoheptulose 7-phosphate + D-Glyceraldehyde 3-phosphate <=> D-Ribose 5-phosphate + D-Xylulose 5-phosphate (R01641, EC 2.2.1.1). Catalysed by transketolase: tkt.
4. D-Xylulose 5-phosphate <=> D-Ribulose 5-phosphate. D-Ribulose 5-phosphate <=> D-Xylulose 5-phosphate (R01529, EC 5.1.3.1). Catalysed by ribulose-phosphate 3-epimerase: rpe (NCTC10459_01072).
5. D-Ribulose 5-phosphate <=> D-Ribose 5-phosphate. D-Ribose 5-phosphate <=> D-Ribulose 5-phosphate (R01056, EC 5.3.1.6). Catalysed by ribose 5-phosphate isomerase A: rpiA (NCTC10459_00198).

Reaction sequence 4
1. L-Serine => O-Acetyl-L-serine. L-Serine + Acetyl-CoA <=> O-Acetyl-L-serine + CoA (R00586, EC 2.3.1.30). Catalysed by serine O-acetyltransferase: cysE (NCTC10459_00208).
2. O-Acetyl-L-serine + Hydrogen sulfide => L-Cysteine. O-Acetyl-L-serine + Hydrogen sulfide <=> L-Cysteine + Acetate (R00897, EC 2.5.1.47). Catalysed by cysteine synthase: cysK (NCTC10459_00207).

Reaction sequence 5 (genes listed for only part of it)
1. L-Aspartate => 4-Phospho-L-aspartate. Reaction R00480 (thrA), as in step 1 of reaction sequence 1.
2. 4-Phospho-L-aspartate => L-Aspartate 4-semialdehyde. Reaction R02291 (asd), as in step 2 of reaction sequence 1.
3. L-Aspartate 4-semialdehyde => (2S,4S)-4-Hydroxy-2,3,4,5-tetrahydrodipicolinate. L-Aspartate 4-semialdehyde + Pyruvate <=> (2S,4S)-4-Hydroxy-2,3,4,5-tetrahydrodipicolinate + H2O (R10147, EC 4.3.3.7). Catalysed by 4-hydroxy-tetrahydrodipicolinate synthase: dapA (NCTC10459_00288).
4. (2S,4S)-4-Hydroxy-2,3,4,5-tetrahydrodipicolinate => 2,3,4,5-Tetrahydrodipicolinate. 2,3,4,5-Tetrahydrodipicolinate + NAD+ + H2O <=> (2S,4S)-4-Hydroxy-2,3,4,5-tetrahydrodipicolinate + NADH + H+ (R04198, EC 1.17.1.8). Catalysed by 4-hydroxy-tetrahydrodipicolinate reductase: dapB (NCTC10459_00289). Alternatively: 2,3,4,5-Tetrahydrodipicolinate + NADP+ + H2O <=> (2S,4S)-4-Hydroxy-2,3,4,5-tetrahydrodipicolinate + NADPH + H+ (R04199, EC 1.17.1.8). Catalysed by 4-hydroxy-tetrahydrodipicolinate reductase: dapB.
5. 2,3,4,5-Tetrahydrodipicolinate => N-Acetyl-L-2-amino-6-oxopimelate. 2,3,4,5-Tetrahydrodipicolinate + Acetyl-CoA + H2O <=> N-Acetyl-L-2-amino-6-oxopimelate + CoA (R04364, EC 2.3.1.89). Catalysed by tetrahydrodipicolinate N-acetyltransferase: dapH (NCTC10459_00290).
6. N-Acetyl-L-2-amino-6-oxopimelate => N6-Acetyl-LL-2,6-diaminoheptanedioate. N6-Acetyl-LL-2,6-diaminoheptanedioate + 2-Oxoglutarate <=> N-Acetyl-L-2-amino-6-oxopimelate + L-Glutamate (R04467, EC 2.6.1.-). Catalysed by aminotransferase: patA (NCTC10459_00717).
7. N6-Acetyl-LL-2,6-diaminoheptanedioate => LL-2,6-Diaminoheptanedioate. Reaction R02733.
8. LL-2,6-Diaminoheptanedioate => meso-2,6-Diaminoheptanedioate. Reaction R02735.
9. meso-2,6-Diaminoheptanedioate => L-Lysine. meso-2,6-Diaminoheptanedioate <=> L-Lysine + CO2 (R00451, EC 4.1.1.20). Catalysed by diaminopimelate decarboxylase: lysA (NCTC10459_00287).

Reaction sequence 6 (genes listed for only part of it)
1. L-Methionine => S-Adenosyl-L-methionine. Orthophosphate + Diphosphate + S-Adenosyl-L-methionine <=> ATP + L-Methionine + H2O (R00177, EC 2.5.1.6). Catalysed by S-adenosylmethionine synthetase: metK (NCTC10459_00462).
2. S-Adenosyl-L-methionine => S-Adenosyl-L-homocysteine. Reaction R10404.
3. S-Adenosyl-L-homocysteine => S-Ribosyl-L-homocysteine. S-Adenosyl-L-homocysteine + H2O <=> S-Ribosyl-L-homocysteine + Adenine (R00194, EC 3.2.2.9). Catalysed by adenosylhomocysteine nucleosidase: mtnN (NCTC10459_01436).
4. S-Ribosyl-L-homocysteine => L-Homocysteine. S-Ribosyl-L-homocysteine <=> (S)-4,5-Dihydroxypentane-2,3-dione + L-Homocysteine (R01291, EC 4.4.1.21). Catalysed by S-ribosylhomocysteine lyase: luxS (NCTC10459_01161).
5. L-Homocysteine => L-Cystathionine. Reaction R10305.
6. L-Cystathionine => L-Cysteine. Reaction R01001.

Reaction sequence 7 (genes listed for only part of it)
1. D-Ribulose 5-phosphate + Formaldehyde <=> D-arabino-Hex-3-ulose 6-phosphate. Reaction R05338.
2. D-arabino-Hex-3-ulose 6-phosphate <=> D-Fructose 6-phosphate. Reaction R05339.
3. D-Fructose 6-phosphate <=> D-Fructose 1,6-bisphosphate. ATP + D-Fructose 6-phosphate <=> ADP + D-Fructose 1,6-bisphosphate (R00756, EC 2.7.1.11). Catalysed by 6-phosphofructokinase 1: pfkA (NCTC10459_01650).
4. D-Fructose 1,6-bisphosphate <=> D-Glyceraldehyde 3-phosphate. D-Fructose 1,6-bisphosphate <=> Glycerone phosphate + D-Glyceraldehyde 3-phosphate (R01068, EC 4.1.2.13). Catalysed by fructose-bisphosphate aldolase, class II: fba (NCTC10459_00785).

Further reactions
* 3-Methyl-2-oxobutanoic acid <=> L-Valine. L-Valine + 2-Oxoglutarate <=> 3-Methyl-2-oxobutanoic acid + L-Glutamate (R01214, EC 2.6.1.42). Catalysed by branched-chain amino acid aminotransferase: ilvK (NCTC10459_00716).
* (S)-3-Methyl-2-oxopentanoic acid <=> L-Isoleucine. L-Isoleucine + 2-Oxoglutarate <=> (S)-3-Methyl-2-oxopentanoic acid + L-Glutamate (R02199, EC 2.6.1.42). Catalysed by branched-chain amino acid aminotransferase: ilvK.
* N-Succinyl-LL-2,6-diaminoheptanedioate => LL-2,6-Diaminoheptanedioate. N-Succinyl-LL-2,6-diaminoheptanedioate + H2O <=> Succinate + LL-2,6-Diaminoheptanedioate (R02734, EC 3.5.1.18). Catalysed by succinyl-diaminopimelate desuccinylase: NCTC10459_00635.
* Indoleglycerol phosphate => L-Tryptophan. L-Serine + Indoleglycerol phosphate <=> L-Tryptophan + D-Glyceraldehyde 3-phosphate + H2O (R02722, EC 4.2.1.20). Catalysed by tryptophan synthase beta chain: trpB (NCTC10459_01708).
* O-Phospho-L-homoserine => L-Threonine. O-Phospho-L-homoserine + H2O <=> L-Threonine + Orthophosphate (R01466, EC 4.2.3.1). Catalysed by threonine synthase: thrC (NCTC10459_00331).
* Chorismate <=> Prephenate (R01715, EC 5.4.99.5). Catalysed by chorismate mutase: NCTC10459_01291.
* D-Ribose 5-phosphate => 5-Phospho-alpha-D-ribose 1-diphosphate. ATP + D-Ribose 5-phosphate <=> AMP + 5-Phospho-alpha-D-ribose 1-diphosphate (R01049, EC 2.7.6.1). Catalysed by ribose-phosphate pyrophosphokinase: prs (NCTC10459_01157).
* L-Glutamate => L-Glutamine. ATP + L-Glutamate + Ammonia <=> ADP + Orthophosphate + L-Glutamine (R00253, EC 6.3.1.2). Catalysed by glutamine synthetase: glnA (NCTC10459_00630).
* Glycine <=> L-Serine. 5,10-Methylenetetrahydrofolate + Glycine + H2O <=> Tetrahydrofolate + L-Serine (R00945, EC 2.1.2.1). Catalysed by glycine hydroxymethyltransferase: glyA (NCTC10459_01158).
* L-Serine => Pyruvate. L-Serine <=> Pyruvate + Ammonia (R00220, EC 4.3.1.17). Catalysed by L-serine dehydratase: sdhA (NCTC10459_01127), sdhB (NCTC10459_01128).
* O-Phospho-L-serine => L-Cysteine. O-Phospho-L-serine + Hydrogen sulfide <=> L-Cysteine + Orthophosphate (R07274, EC 2.5.1.47). Catalysed by cysteine synthase: cysK.
* L-Leucine <=> 4-Methyl-2-oxopentanoate. L-Leucine + 2-Oxoglutarate <=> 4-Methyl-2-oxopentanoate + L-Glutamate (R01090, EC 2.6.1.42). Catalysed by branched-chain amino acid aminotransferase: ilvK.

The pathway described above: Biosynthesis of amino acids - Gemella haemolysans
KEGG pathway gha01230
Class: Pathway map

Modules complete in this genome
* Cysteine biosynthesis, serine => cysteine (M00021)
* Glycolysis, core module involving three-carbon compounds (M00002)
* PRPP biosynthesis, ribose-5P => PRPP (M00005)
* Pentose phosphate pathway, non-oxidative phase, fructose-6P => ribose-5P (M00007)
* Methionine biosynthesis, aspartate => homoserine => methionine (M00017)
* Threonine biosynthesis, aspartate => homoserine => threonine (M00018)
